Drug metabolism in Escherichia coli KTE211
Subsystem of AGORA2 Escherichia coli KTE211, a genome-scale metabolic model of Escherichia coli KTE211, version 2.01. It holds 182 reactions and 4 genes.

reaction | equation | compartment | EC | gene rule | PMID
1HIBUP_S_GLCAASE: 1-hydroxy S-ibuprofen beta-glucuronidase | 1-hydroxy S-ibuprofen-glucuronide + Water => 1-hydroxy S-ibuprofen + D-glucuronate + proton | cytosol | - | 1181757.3.2209_56.peg | -
1HMDGLUC_GLCAASE: 1-OH-midazolam-glucuronide beta-glucuronidase | 1-OH-midazolam-glucuronide + Water => 1-OH-midazolam + D-glucuronate | cytosol | - | 1181757.3.2209_56.peg | -
2HATVACIDGLUC_GLCAASE: 2-hydroxy-atorvastatin-acyl-glucuronide beta-glucuronidase | 2-hydroxy-atorvastatin-acyl-glucuronide + Water => 2-hydroxy-atorvastatin-acid / ortho-hydroxy-atorvastatin acid + D-glucuronate + proton | cytosol | - | 1181757.3.2209_56.peg | -
2HATVLACGLUC_GLCAASE: 2-hydroxy-atorvastatin-lactone-glucuronide beta-glucuronidase | 2-hydroxy-atorvastatin-lactone-glucuronide + Water => 2-hydroxy-atorvastatin-lactone / ortho-hydroxy-atorvastatin lactone + D-glucuronate | cytosol | - | 1181757.3.2209_56.peg | -
2HIBUP_S_GLCAASE: 2-hydroxy-S-ibuprofen beta-glucuronidase | 2-hydroxy S-ibuprofen-glucuronide + Water => 2-hydroxy-S-ibuprofen + D-glucuronate + proton | cytosol | - | 1181757.3.2209_56.peg | -
2OH_CBZ_GLC_GLCAASE: 2-Hydroxy Carbamazepine Glucuronide beta-glucuronidase | 2-Hydroxy Carbamazepine Glucuronide + Water => 2-Hydroxycarbamazepine + D-glucuronate | cytosol | - | 1181757.3.2209_56.peg | -
2OH_MTZ_GLC_GLCAASE: 2-Hydroxymetronidazole Glucuronide beta-glucuronidase | 2-Hydroxymetronidazole Glucuronide + Water => 2-Hydroxymetronidazole + D-glucuronate | cytosol | - | 1181757.3.2209_56.peg | -
3HIBUP_S_GLCAASE: 3-hydroxy S-ibuprofen beta-glucuronidase | 3-hydroxy S-ibuprofen-glucuronide + Water => 3-hydroxy S-ibuprofen + D-glucuronate + proton | cytosol | - | 1181757.3.2209_56.peg | -
3OH_CBZ_GLC_GLCAASE: 3-Hydroxy Carbamazepine Glucuronide beta-glucuronidase | 3-Hydroxy Carbamazepine Glucuronide + Water => 3-Hydroxycarbamazepine + D-glucuronate | cytosol | - | 1181757.3.2209_56.peg | -
3OH_DLOR_GLC_GLCAASE: 3-Hydroxydesloratadine Glucuronide beta-glucuronidase | 3-Hydroxydesloratadine Glucuronide + Water => 3-Hydroxydesloratadine + D-glucuronate | cytosol | - | 1181757.3.2209_56.peg | -
3OH_MDEA_GLC_GLCAASE: 3-Hydroxy N-Desethylamiodarone Glucuronide (3-Hydroxy_MDEA_Glc) (M15) beta-glucuronidase | 3-Hydroxy N-Desethylamiodarone Glucuronide (3-Hydroxy_MDEA_Glc) (M15) + Water => 3-Hydroxy N-Desethylamiodarone (3-Hydroxy_MDEA) (M8) + D-glucuronate | cytosol | - | 1181757.3.2209_56.peg | -
3OH_MXN_GLC_GLCAASE: 3-Hydroxymorphinan O-Glucuronide beta-glucuronidase | 3-Hydroxymorphinan O-Glucuronide + Water => 3-Hydroxymorphinan + D-glucuronate | cytosol | - | 1181757.3.2209_56.peg | -
4DH_TPNO_1GLC_GLCAASE: 4-Dehydroxytempol 1-O-Glucuronide beta-glucuronidase | 4-Dehydroxytempol 1-O-Glucuronide + Water => 4-Dehydroxytempol + D-glucuronate + proton | cytosol | - | 1181757.3.2209_56.peg | -
4HMDGLUC_GLCAASE: 4-OH-midazolam-glucuronide beta-glucuronidase | 4-OH-midazolam-glucuronide + Water => 4-OH-midazolam + D-glucuronate | cytosol | - | 1181757.3.2209_56.peg | -
4OH_DCF_GLC_GLCAASE: 4-Hydroxydiclofenac Glucuronide beta-glucuronidase | 4-Hydroxydiclofenac Glucuronide + Water => 4-Hydroxydiclofenac + D-glucuronate + proton | cytosol | - | 1181757.3.2209_56.peg | -
4OH_KP_GLC_GLCAASE: 4-Hydroxybenzyl Ketoprofen Glucuronide beta-glucuronidase | 4-Hydroxybenzyl Ketoprofen Glucuronide + Water => 4-Hydroxybenzyl Ketoprofen + D-glucuronate + proton | cytosol | - | 1181757.3.2209_56.peg | -
4OH_LEVOLE_GLC_GLCAASE: 4-Hydroxy Levamisole Glucuronide beta-glucuronidase | 4-Hydroxy Levamisole Glucuronide + Water => 4-Hydroxy Levamisole (M1) + D-glucuronate | cytosol | - | 1181757.3.2209_56.peg | -
4OH_METH_GLC_GLCAASE: 4-Hydroxymethamphetamine Glucuronide beta-glucuronidase | 4-Hydroxymethamphetamine Glucuronide + Water => 4-Hydroxymethamphetamine + D-glucuronate + proton | cytosol | - | 1181757.3.2209_56.peg | -
4OH_PROPL_GLC_GLCAASE: 4-Hydroxypropranolol Glucuronide beta-glucuronidase | 4-Hydroxypropranolol Glucuronide + Water => 4-Hydroxypropanolol + D-glucuronate | cytosol | - | 1181757.3.2209_56.peg | -
4OH_TRZ_GLC_GLCAASE: 4-Hydroxy Triazolam Glucuronide beta-glucuronidase | 4-Hydroxy Triazolam Glucuronide + Water => 4-Hydroxytriazolam + D-glucuronate | cytosol | - | 1181757.3.2209_56.peg | -
4OH_VCZ_GLC_GLCAASE: 4-Hydroxyvoriconazole Glucuronide beta-glucuronidase | 4-Hydroxyvoriconazole Glucuronide + Water => 4-Hydroxyvoriconazole + D-glucuronate + proton | cytosol | - | 1181757.3.2209_56.peg | -
56DFURADH: Dihydrouracil Dehydrogenase (NADP) (5,6-dihydro-fluorouracil) | 5,6-Dihydro-5-fluorouracil + Nicotinamide adenine dinucleotide phosphate <=> 5-Fluorouracil + proton + Nicotinamide adenine dinucleotide phosphate - reduced | cytosol | - | 1181757.3.2788_36.peg | -
5OHFVSGLU_GLCAASE: 5-hydroxy-fluvastatin-glucuronide beta-glucuronidase | 5-hydroxy-fluvastatin-glucuronide + Water => 5-hydroxy-fluvastatin + D-glucuronate | cytosol | - | 1181757.3.2209_56.peg | -
5OH_SULFP_GLC_GLCAASE: 5-Hydroxy-Sulfapyridine-O-Glucuronide beta-glucuronidase | 5-Hydroxy-Sulfapyridine-O-Glucuronide + Water => 5-Hydroxy-Sulfapyridine + D-glucuronate + proton | cytosol | - | 1181757.3.2209_56.peg | -
6BHGLZGLC_GLCAASE: 6-beta-OH-gliclazide-glucuronide beta-glucuronidase | 6-beta-OH-gliclazide-glucuronide + Water => 6-beta-OH-gliclazide + D-glucuronate | cytosol | - | 1181757.3.2209_56.peg | -
6OHFVSGLU_GLCAASE: 6-hydroxy-fluvastatin-glucuronide beta-glucuronidase | 6-hydroxy-fluvastatin-glucuronide + Water => 6-hydroxy-fluvastatin + D-glucuronate | cytosol | - | 1181757.3.2209_56.peg | -
7BHGLZ_GLCAASE: 7-beta-OH-gliclazide beta-glucuronidase | 7-beta-OH-gliclazide-glucuronide + Water => 7-beta-OH-gliclazide + D-glucuronate | cytosol | - | 1181757.3.2209_56.peg | -
7OH_EFV_GLC_GLCAASE: 7-hydroxy-Efavirenz Glucuronide beta-glucuronidase | 7-hydroxy-Efavirenz Glucuronide + Water => 7-hydroxy-Efavirenz + D-glucuronate + proton | cytosol | - | 1181757.3.2209_56.peg | -
814DIOH_EFV_GLC_GLCAASE: 8 14-Dihydroxyefavirenz Glucuronide beta-glucuronidase | 8,14-Dihydroxyefavirenz Glucuronide + Water => 8,14-Dihydroxyefavirenz + D-glucuronate + proton | cytosol | - | 1181757.3.2209_56.peg | -
8OH_EFV_GLC_GLCAASE: 8-hydroxy-Efavirenz Glucuronide beta-glucuronidase | 8-hydroxy-Efavirenz Glucuronide + Water => 8-hydroxy-Efavirenz + D-glucuronate + proton | cytosol | - | 1181757.3.2209_56.peg | -
AC5ASAc: 5-aminosalicylic acid acetylation | 5-Aminosalicylic Acid (Mesalamine) + Acetyl-CoA => N-Acetyl-5-Aminosalicylic Acid + Coenzyme A | cytosol | - | 1181757.3.2101_48.peg | -
ACMPGLU_GLCAASE: Acetaminophen glucuronide beta-glucuronidase | Acetaminophen glucuronide + Water => acetaminophen/ paracetamol + D-glucuronate | cytosol | - | 1181757.3.2209_56.peg | -
ACMP_GLC_GLCAASE: Acetaminophen Glucuronide beta-glucuronidase | Acetaminophen Glucuronide + Water => acetaminophen/ paracetamol + D-glucuronate | cytosol | - | 1181757.3.2209_56.peg | -
AC_AMN_B_GLY_GLC_GLCAASE: Acetyl 4-Aminobenzoylglycine Glucuronide beta-glucuronidase | Acetyl 4-Aminobenzoylglycine Glucuronide + Water => Acetyl 4-Aminobenzoylglycine + D-glucuronate | cytosol | - | 1181757.3.2209_56.peg | -
ALKP_R788epp: Glycerone Phosphate Phosphohydrolase (Fostamatinib), periplasmatic | O2 [periplasm] + R788 (Fostamatinib) [periplasm] => Carbon dioxide [periplasm] + proton [cytosol] + hydrogenphosphate [cytosol] + R406 [periplasm] | several | - | - | -
ALPZ_4OH_GLC_GLCAASE: 4-Hydroxyalprazolam Glucuronide beta-glucuronidase | 4-Hydroxyalprazolam Glucuronide + Water => 4-Hydroxyalprazolam + D-glucuronate | cytosol | - | 1181757.3.2209_56.peg | -
ALPZ_AOH_GLC_GLCAASE: Alpha-Hydroxyalprazolam Glucuronide beta-glucuronidase | Alpha-Hydroxyalprazolam Glucuronide + Water => Alpha-Hydroxyalprazolam + D-glucuronate | cytosol | - | 1181757.3.2209_56.peg | -
AM14_GLC_GLCAASE: Desmethylalfentanil Glucuronide (AM14 Glucuronide) beta-glucuronidase | Desmethylalfentanil Glucuronide (AM14 Glucuronide) + Water => Desmethylalfentanil (AM14) + D-glucuronate + proton | cytosol | - | 1181757.3.2209_56.peg | -
AM1CGLC_GLCAASE: AM1c-glucuronide (cyclosporine) beta-glucuronidase | AM1c-glucuronide (cyclosporine) + Water => AM1c (cyclosporine) + D-glucuronate | cytosol | - | 1181757.3.2209_56.peg | -
AM5_GLC_GLCAASE: N-(4-Hydroxyphenyl)Propanamide Glucuronide (AM5 Glucuronide) beta-glucuronidase | N-(4-Hydroxyphenyl)Propanamide Glucuronide (AM5 Glucuronide) + Water => N-(4-Hydroxyphenyl)Propanamide (AM5) + D-glucuronate + proton | cytosol | - | 1181757.3.2209_56.peg | -
AM6_GLC_GLCAASE: Desmethylnoralfentanil Glucuronide (AM6 Glucuronide) beta-glucuronidase | Desmethylnoralfentanil Glucuronide (AM6 Glucuronide) + Water => Desmethylnoralfentanil (AM6) + D-glucuronate + proton | cytosol | - | 1181757.3.2209_56.peg | -
AMIO_C_GLC_GLCAASE: Carboxylamiodarone Glucuronide (M19) beta-glucuronidase | Carboxylamiodarone Glucuronide (M19) + Water => Carboxylamiodarone (M12) + D-glucuronate + proton | cytosol | - | 1181757.3.2209_56.peg | -
AMIO_GLC_GLCAASE: Amiodarone Glucuronide (M16) beta-glucuronidase | Amiodarone Glucuronide (M16) + Water => Amiodarone + D-glucuronate + proton | cytosol | - | 1181757.3.2209_56.peg | -
AMNTD_M6_GLC_GLCAASE: Amantadine M6 Glucuronide beta-glucuronidase | Amantadine M6 Glucuronide + Water => Oxidation Product Of M3 M6 + D-glucuronate | cytosol | - | 1181757.3.2209_56.peg | -
AMN_B_GLY_GLC_GLCAASE: 4-Aminobenzoylglycine Glucuronide beta-glucuronidase | 4-Aminobenzoylglycine Glucuronide + Water => 4-Aminobenzoylglycine + D-glucuronate | cytosol | - | 1181757.3.2209_56.peg | -
ATVACYLGLUC_GLCAASE: atorvastatin-acyl-glucuronide / G2 beta-glucuronidase | atorvastatin-acyl-glucuronide / G2 => atorvastatin-lactone + D-glucuronate | cytosol | - | 1181757.3.2209_56.peg | -
ATVETHGLUC_GLCAASE: atorvastatin-ether-glucuronide -G1 beta-glucuronidase | atorvastatin-ether-glucuronide -G1 + 2 Water => atorvastatin-acid + 2 D-glucuronate | cytosol | - | 1181757.3.2209_56.peg | -
ATVLACGLUC_GLCAASE: atorvastatin-lactone-ether-glucuronide / G3 beta-glucuronidase | atorvastatin-lactone-ether-glucuronide / G3 + Water => atorvastatin-lactone + D-glucuronate | cytosol | - | 1181757.3.2209_56.peg | -
BHPM_GLC_GLCAASE: Bis-(P-Hydroxy-Phenyl)-Pyridyl-2-Methane Glucuronide beta-glucuronidase | Bis-(P-Hydroxy-Phenyl)-Pyridyl-2-Methane Glucuronide + Water => (Bis-(P-Hydroxyphenyl)-Pyridyl-2-Methane + D-glucuronate + proton | cytosol | - | 1181757.3.2209_56.peg | -
BILR_M10_GLCAASE: BILR M10 beta-glucuronidase | BILR M10 + Water => BILR 355 + D-glucuronate + proton | cytosol | - | 1181757.3.2209_56.peg | -
BILR_M12_GLCAASE: BILR M12 beta-glucuronidase | BILR M12 + Water => BILR M7 + D-glucuronate + proton | cytosol | - | 1181757.3.2209_56.peg | -
BILR_M15_GLCAASE: BILR M15 beta-glucuronidase | BILR M15 + Water => BILR M14 + D-glucuronate + proton | cytosol | - | 1181757.3.2209_56.peg | -
BILR_M16_GLCAASE: BILR M16 beta-glucuronidase | BILR M16 + Water => BILR 355 + D-glucuronate + proton | cytosol | - | 1181757.3.2209_56.peg | -
BSN_GLC_GLCAASE: Bosentan Glucuronide beta-glucuronidase | Bosentan Glucuronide + Water => Bosentan + D-glucuronate + proton | cytosol | - | 1181757.3.2209_56.peg | -
BZ_GLC_GLCAASE: Benzoic Acid Glucuronide beta-glucuronidase | Benzoic Acid Glucuronide + Water => benzoate + D-glucuronate + proton | cytosol | - | 1181757.3.2209_56.peg | -
CARIBUP_S_GLCAASE: S-carboxy ibuprofen beta-glucuronidase | S-carboxy ibuprofen glucuronide + Water => S-carboxy ibuprofen + D-glucuronate + proton | cytosol | - | 1181757.3.2209_56.peg | -
CBZ_GLC_GLCAASE: Carbamazepine Glucuronide beta-glucuronidase | Carbamazepine Glucuronide + Water => Carbamazepine + D-glucuronate | cytosol | - | 1181757.3.2209_56.peg | -
CCOuqpp: Cytochrome Cbb3 oxidase (Ubiquinol), periplasmatic | 4 proton [cytosol] + 0.5 O2 [cytosol] + Ubiquinol-8 [cytosol] => Water [cytosol] + 4 proton [periplasm] + Ubiquinone-8 [cytosol] | several | - | - | -
CD6168_GLC_GLCAASE: CD6168 Glucuronide beta-glucuronidase | CD6168 Glucuronide + Water => CD6168 + D-glucuronate + 2 proton | cytosol | - | 1181757.3.2209_56.peg | -
CHLPHNCL_GLC_GLCAASE: Chloramphenicol 3-Glucuronide beta-glucuronidase | Chloramphenicol 3-Glucuronide + Water => Chloramphenicol + D-glucuronate | cytosol | - | 1181757.3.2209_56.peg | -
CLCXB_C_GLC_GLCAASE: Carboxycelecoxib Glucuronide beta-glucuronidase | Carboxycelecoxib Glucuronide + Water => Carboxycelecoxib + D-glucuronate + proton | cytosol | - | 1181757.3.2209_56.peg | -
CLCXB_GLC_GLCAASE: Celecoxib Glucuronide beta-glucuronidase | Celecoxib Glucuronide + Water => Celecoxib + D-glucuronate | cytosol | - | 1181757.3.2209_56.peg | -
CLOBI_GLC_GLCAASE: Clopidogrel Acyl-Beta-D-Glucuronide beta-glucuronidase | Clopidogrel Acyl-Beta-D-Glucuronide + Water => Clopidogrel Carboxylic Acid + D-glucuronate | cytosol | - | 1181757.3.2209_56.peg | -
CVM1GLUC_GLCAASE: cerivastatin-M1-glucuronide beta-glucuronidase | cerivastatin-M1-glucuronide + Water => cerivastatin-M1 + D-glucuronate | cytosol | - | 1181757.3.2209_56.peg | -
CVM23GLUC_GLCAASE: cerivastatin-M23-glucuronide beta-glucuronidase | cerivastatin-M23-glucuronide + Water => cerivastatin-M23 + D-glucuronate | cytosol | - | 1181757.3.2209_56.peg | -
DAA_GLC_GLCAASE: Deaminated Amiodarone Glucuronide (M14) beta-glucuronidase | Deaminated Amiodarone Glucuronide (M14) + Water => Deaminated Amiodarone (M5) + D-glucuronate | cytosol | - | 1181757.3.2209_56.peg | -
DCF_GLC_GLCAASE: Diclofenac Acyl Glucuronide beta-glucuronidase | Diclofenac Acyl Glucuronide + Water => Diclofenac + D-glucuronate + proton | cytosol | - | 1181757.3.2209_56.peg | -
DDEA_GLC_GLCAASE: Di-N-Desethylamiodarone Glucuronide Conjugate (DDEA_Glc) beta-glucuronidase | Di-N-Desethylamiodarone Glucuronide Conjugate (DDEA_Glc) + Water => Di-N-Desethylamiodarone (DDEA) + D-glucuronate | cytosol | - | 1181757.3.2209_56.peg | -
DES_ASTZL_GLC_GLCAASE: Desmethylastemozole Glucuronide beta-glucuronidase | Desmethylastemozole Glucuronide + Water => Desmethylastemizole + D-glucuronate | cytosol | - | 1181757.3.2209_56.peg | -
DIGOXIN_GLC_GLCAASE: Digoxin 16-Glucuronide beta-glucuronidase | Digoxin 16-Glucuronide + Water => Digoxin + D-glucuronate + proton | cytosol | - | 1181757.3.2209_56.peg | -
DLB_GLC_GLCAASE: Deleobuvir Glucuronide beta-glucuronidase | Deleobuvir Glucuronide + Water => Deleobuvir + D-glucuronate + 2 proton | cytosol | - | 1181757.3.2209_56.peg | -
DNPZ_M11_GLCAASE: Donepezil Metabolite M11 beta-glucuronidase | Donepezil Metabolite M11 + Water => 6-O-Desmethyldonepezil + D-glucuronate | cytosol | - | 1181757.3.2209_56.peg | -
DNPZ_M12_GLCAASE: Donepezil Metabolite M12 beta-glucuronidase | Donepezil Metabolite M12 + Water => 5-O-Desmethyl Donepezil + D-glucuronate | cytosol | - | 1181757.3.2209_56.peg | -
DNPZ_M13_GLCAASE: Donepezil Metabolite M13 beta-glucuronidase | Donepezil Metabolite M13 + Water => Donepezil Metabolite M9 + D-glucuronate | cytosol | - | 1181757.3.2209_56.peg | -
DNPZ_M14_GLCAASE: Donepezil Metabolite M14 beta-glucuronidase | Donepezil Metabolite M14 + Water => Donepezil Metabolite M9 + D-glucuronate | cytosol | - | 1181757.3.2209_56.peg | -
DOH_ETR_GLC_GLCAASE: Etravarine Dihydroxylated Glucuronide beta-glucuronidase | Etravarine Dihydroxylated Glucuronide + Water => Etravarine Dihydroxylated (M4, M5, M6) + D-glucuronate + proton | cytosol | - | 1181757.3.2209_56.peg | -
DOH_VCZ_GLC_GLCAASE: Dihydroxyvoriconazole Glucuronide beta-glucuronidase | Dihydroxyvoriconazole Glucuronide + Water => Dihydroxyvoriconazole + D-glucuronate + proton | cytosol | - | 1181757.3.2209_56.peg | -
DXO_GLC_GLCAASE: Dextrorphan O-Glucuronide beta-glucuronidase | Dextrorphan O-Glucuronide + Water => Dextrorphan + D-glucuronate + proton | cytosol | - | 1181757.3.2209_56.peg | -
EFV_GLC_GLCAASE: Efavirenz Glucuronide beta-glucuronidase | Efavirenz Glucuronide + Water => Efavirenz + D-glucuronate + proton | cytosol | - | 1181757.3.2209_56.peg | -
ELTR_GLC_GLCAASE: Eltrombopag Glucuronide (M2) beta-glucuronidase | Eltrombopag Glucuronide (M2) + Water => Eltrombopag + D-glucuronate + proton | cytosol | - | 1181757.3.2209_56.peg | -
ELTR_M4_GLCAASE: Eltrombopag M4 (Glucuronide Conjugate) beta-glucuronidase | Eltrombopag M4 (Glucuronide Conjugate) + Water => D-glucuronate + proton + Sb_Y (Intermediate Of M4) | cytosol | - | 1181757.3.2209_56.peg | -
ESTRADIOLGLC_GLCAASE: Estradiol-17-glucuronide beta-glucuronidase | 17beta-estradiol 3-glucosiduronic acid + Water => Estradiol c + D-glucuronate + proton | cytosol | - | 1181757.3.2209_56.peg | -
ESTRIOLGLC_GLCAASE: Estriol-16-glucuronide beta-glucuronidase | 16-Glucuronide-estriol + Water => Estriol c + D-glucuronate + proton | cytosol | - | 1181757.3.2209_56.peg | -
ESTRONEGLC_GLCAASE: Estrone-3-glucuronide beta-glucuronidase | estrone 3-glucosiduronic acid + Water => Estrone cytosol + D-glucuronate + proton | cytosol | - | 1181757.3.2209_56.peg | -
EZTMB_GLC_GLCAASE: Ezetimibe Glucuronide beta-glucuronidase | Ezetimibe Glucuronide + Water => Ezetimibe + D-glucuronate | cytosol | - | 1181757.3.2209_56.peg | -
FCSND: Cytosine Deaminase (5-Fluorocytosine) | 5-Fluorocytosine + Water + proton => 5-Fluorouracil + Ammonium | cytosol | - | 1181757.3.989.peg | -
FCSNDepp: Cytosine Deaminase (5-Fluorocytosine), periplasmatic | 5-Fluorocytosine + Water + proton => 5-Fluorouracil + Ammonium | periplasm | - | - | -
FVSGLUC_GLCAASE: fluvstatin-glucuronide beta-glucuronidase | fluvstatin-glucuronide + Water => fluvastatin + D-glucuronate | cytosol | - | 1181757.3.2209_56.peg | -
FVSTETGLU_GLCAASE: des-isopropyl-dihydro-fluvastatin-tetranor-glucuronide beta-glucuronidase | des-isopropyl-dihydro-fluvastatin-tetranor-glucuronide + Water => des-isopropyl-dihydro-fluvastatin-tetranor + D-glucuronate | cytosol | - | 1181757.3.2209_56.peg | -
GLTMN_GLC_GLCAASE: Galantamine Glucuronide beta-glucuronidase | Galantamine Glucuronide + Water => D-glucuronate + Galantamine | cytosol | - | 1181757.3.2209_56.peg | -
GMFL_GLC_GLCAASE: Gemfibrozil 1-O-Beta-Glucuronide beta-glucuronidase | Gemfibrozil 1-O-Beta-Glucuronide + Water => D-glucuronate + Gemfibrozil + proton | cytosol | - | 1181757.3.2209_56.peg | -
GMFL_MIII_GLC_GLCAASE: M3 Glucuronide beta-glucuronidase | M3 Glucuronide + Water => D-glucuronate + Gemfibrozil M3 (Benzoic Acid Metabolite) + proton | cytosol | - | 1181757.3.2209_56.peg | -
GMFL_MII_GLC_GLCAASE: M2 Glucuronide beta-glucuronidase | M2 Glucuronide + Water => D-glucuronate + Gemfibrozil M2 (Benzyl Alcohol Metabolite) + proton | cytosol | - | 1181757.3.2209_56.peg | -
GMFL_MI_GLC_GLCAASE: M1 Glucuronide beta-glucuronidase | M1 Glucuronide + Water => D-glucuronate + Gemfibrozil M1 (4-Ring Hydroxylated Metabolite) + proton | cytosol | - | 1181757.3.2209_56.peg | -
GTACMP_GLCAASE: glucuronide-thiomethyl-acetaminophen conjugate beta-glucuronidase | glucuronide-thiomethyl-acetaminophen conjugate + Water => D-glucuronate + thiomethyl-conjugate-acetaminophen | cytosol | - | 1181757.3.2209_56.peg | -
HKtpp: H+/K+ Gastric/Non-Gastric P-ATPase And ABC ATPase, periplasmatic | ATP [cytosol] + Water [cytosol] + potassium [periplasm] => ADP [cytosol] + proton [periplasm] + potassium [cytosol] + hydrogenphosphate [cytosol] | several | 3.6.3.10, 3.6.3.12 | - | -
HST_37_DIGLC_GLCAASE: Hesperetin 3 7-Diglucuronide beta-glucuronidase | Water + Hesperetin 3,7-Diglucuronide => D-glucuronate + Hesperetin 7-O-Glucuronide (Aglycone Of Hesperidin) | cytosol | - | 1181757.3.2209_56.peg | -
HST_7_GLC_GLCAASE: Hesperetin 7-O-Glucuronide (Aglycone Of Hesperidin) beta-glucuronidase | Water + Hesperetin 7-O-Glucuronide (Aglycone Of Hesperidin) => D-glucuronate + Hesperetin | cytosol | - | 1181757.3.2209_56.peg | -
HST_37_DIGLC_GLCAASE2: Hesperetin 3 7-Diglucuronide beta-glucuronidase | Water + Hesperetin 3,7-Diglucuronide => D-glucuronate + Hesperetin 3-O-Glucuronide (Aglycone Of Hesperidin) | cytosol | - | 1181757.3.2209_56.peg | -
HST_3_GLC_GLCAASE: Hesperetin 3-O-Glucuronide (Aglycone Of Hesperidin) beta-glucuronidase | Water + Hesperetin 3-O-Glucuronide (Aglycone Of Hesperidin) => D-glucuronate + Hesperetin | cytosol | - | 1181757.3.2209_56.peg | -
HST_3GLC_7S_GLCAASE: Hesperetin 3-O-Glucuronide 7-Sulfate beta-glucuronidase | Water + Hesperetin 3-O-Glucuronide 7-Sulfate => D-glucuronate + proton + Hesperetin 7-O-Sulfate | cytosol | - | 1181757.3.2209_56.peg | -
HST_7GLC_3S_GLCAASE: Hesperetin 7-O-Glucuronide 3-Sulfate beta-glucuronidase | Water + Hesperetin 7-O-Glucuronide 3-Sulfate => D-glucuronate + proton + Hesperetin 3-O-Sulfate | cytosol | - | 1181757.3.2209_56.peg | -
IBUPGLUC_GLCAASE: ibuprofen acyl glucuronide beta-glucuronidase | Water + ibuprofen acyl glucuronide => D-glucuronate + proton + ibuprofen-S | cytosol | - | 1181757.3.2209_56.peg | -
IMN_GLC_GLCAASE: Indomethacin Glucuronide beta-glucuronidase | Water + Indomethacin Glucuronide => D-glucuronate + proton + Indomethacin | cytosol | - | 1181757.3.2209_56.peg | -
INV_M1_GLCAASE: Indanyl Glucuronide M1 beta-glucuronidase | Water + Indanyl Glucuronide M1 => D-glucuronate + proton + Indinavir | cytosol | - | 1181757.3.2209_56.peg | -
ISNZDAc: 5-aminosalicylic acid acetylation | Acetyl-CoA + Isoniazid <=> N-Acetylisoniazid + Coenzyme A | cytosol | - | 1181757.3.2101_48.peg | -
ISOSORBIDE_5MN_GLC_GLCAASE: Isosorbide 5-Mononitrate 2-Beta-D-Glucuronide beta-glucuronidase | Water + Isosorbide 5-Mononitrate 2-Beta-D-Glucuronide => D-glucuronate + Isosorbide 5-Mononitrate | cytosol | - | 1181757.3.2209_56.peg | -
KPROFEN_GLC_GLCAASE: Ketoprofen Glucuronide beta-glucuronidase | Water + Ketoprofen Glucuronide => D-glucuronate + proton + Ketoprofen (2-(3-Benzoylphenyl)Propionic Acid) | cytosol | - | 1181757.3.2209_56.peg | -
LSTN1GLUC_GLCAASE: Losartan-N1-glucuronide beta-glucuronidase | Water + Losartan-N1-glucuronide => D-glucuronate + proton + Losartan | cytosol | - | 1181757.3.2209_56.peg | -
LSTNM4_GLCAASE: Losartan-M4 (glucuronide derivative) beta-glucuronidase | Water + Losartan-M4 (glucuronide derivative) => D-glucuronate + proton + Losartan-E3174/ losartan-M6 | cytosol | - | 1181757.3.2209_56.peg | -
LSTNM7_GLCAASE: Losartan-N2-glucuronide / Losartan-M7 beta-glucuronidase | Water + Losartan-N2-glucuronide / Losartan-M7 => D-glucuronate + proton + Losartan | cytosol | - | 1181757.3.2209_56.peg | -
MDZGLC_GLCAASE: Midazolam-glucuronide beta-glucuronidase | Water + Midazolam-Glucuronide => D-glucuronate + proton + Midazolam | cytosol | - | 1181757.3.2209_56.peg | -
MDZ_GLC_GLCAASE: Midazolam Glucuronide beta-glucuronidase | Water + Midazolam Glucuronide => D-glucuronate + Midazolam | cytosol | - | 1181757.3.2209_56.peg | -
MISO_GLC_GLCAASE: Misonidazole Glucuronide beta-glucuronidase | Water + Misonidazole Glucuronide => D-glucuronate + Misonidazole | cytosol | - | 1181757.3.2209_56.peg | -
MRPHN_3GLC_GLCAASE: Morphine 3-Glucuronide beta-glucuronidase | Water + Morphine 3-Glucuronide => D-glucuronate + proton + Morphine | cytosol | - | 1181757.3.2209_56.peg | -
MRPHN_6GLC_GLCAASE: Morphine 6-Glucuronide beta-glucuronidase | Water + Morphine 6-Glucuronide => D-glucuronate + proton + Morphine | cytosol | - | 1181757.3.2209_56.peg | -
MTZ_GLC_GLCAASE: Metronidazole Beta-D-Glucuronide beta-glucuronidase | Water + Metronidazole Beta-D-Glucuronide => D-glucuronate + Metronidazole | cytosol | - | 1181757.3.2209_56.peg | -
NSLDP_M5_GLC_GLCAASE: Nisoldipine (M5) Glucuronide beta-glucuronidase | Water + Nisoldipine (M5) Glucuronide => D-glucuronate + proton + Nisoldipine (M5) | cytosol | - | 1181757.3.2209_56.peg | -
NVERP_GLC_GLCAASE: Norverapamil Glucuronide beta-glucuronidase | Water + proton + Norverapamil Glucuronide => D-glucuronate + Norverapamil | cytosol | - | 1181757.3.2209_56.peg | -
NVERPtepp: beta-glucuronidase reaction product export Norverapamil, periplasmatic | Norverapamil [cytosol] => Norverapamil [periplasm] | several | - | - | -
N_OH_PHTN_GLC_GLCAASE: N-Hydroxylated Phenacetin Glucuronide beta-glucuronidase | N-Hydroxylated Phenacetin Glucuronide + Water => N-Hydroxylated Phenacetin + D-glucuronate | cytosol | - | 1181757.3.2209_56.peg | -
ODSM_EGLTMN_GLC_GLCAASE: O-Desmethylepigalantamine Glucuronide beta-glucuronidase | Water + O-Desmethylepigalantamine Glucuronide => D-glucuronate + O-Desmethylepigalantamine | cytosol | - | 1181757.3.2209_56.peg | -
ODSM_GLTMN_GLC_GLCAASE: O-Desmethylgalantamine Glucuronide beta-glucuronidase | Water + O-Desmethylgalantamine Glucuronide => D-glucuronate + O-Desmethylgalantamine | cytosol | - | 1181757.3.2209_56.peg | -
OH_ETR_GLC_GLCAASE: Etravarine Monohydroxylated Glucuronide (M7) beta-glucuronidase | Water + Etravarine Monohydroxylated Glucuronide (M7) => D-glucuronate + proton + Etravarine Monohydroxylated (M1, M2, M3) | cytosol | - | 1181757.3.2209_56.peg | -
OH_PBL_GLC_GLCAASE: Phenobarbital O-Glucuronide beta-glucuronidase | Water + Phenobarbital O-Glucuronide => D-glucuronate + P-Hydroxyphenobarbital | cytosol | - | 1181757.3.2209_56.peg | -
PHPPA_GLC_GLCAASE: 3-(3-Hydroxyphenyl)Propionate Glucuronide beta-glucuronidase | Water + 3-(3-Hydroxyphenyl)Propionate Glucuronide => D-glucuronate + p-hydroxyphenylpropionic acid | cytosol | - | 1181757.3.2209_56.peg | -
PHTN_GLC_GLCAASE: Phenacetin Glucuronide beta-glucuronidase | Water + Phenacetin Glucuronide => N-Hydroxylated Phenacetin + D-glucuronate | cytosol | - | 1181757.3.2209_56.peg | -
PROB_GLC_GLCAASE: Probenecid Acyl Beta-D-Glucuronide beta-glucuronidase | Water + Probenecid Acyl Beta-D-Glucuronide => D-glucuronate + proton + Probenecid | cytosol | - | 1181757.3.2209_56.peg | -
PRONT_GLC_GLCAASE: Prontosil Glucuronide beta-glucuronidase | Water + Prontosil Glucuronide => D-glucuronate + Prontosil | cytosol | - | 1181757.3.2209_56.peg | -
PROPL_GLC_GLCAASE: Propranolol Glucuronide beta-glucuronidase | Water + Propranolol Glucuronide => D-glucuronate + Propranolol | cytosol | - | 1181757.3.2209_56.peg | -
PRX_MII_GLC_GLCAASE: Paroxetine Mii Glucuronide beta-glucuronidase | Water + Paroxetine Mii Glucuronide => D-glucuronate + proton + Paroxetine Mii | cytosol | - | 1181757.3.2209_56.peg | -
PRX_MI_GLC_GLCAASE: Paroxetine Mi Glucuronide beta-glucuronidase | Water + Paroxetine Mi Glucuronide => D-glucuronate + proton + Paroxetine Mi | cytosol | - | 1181757.3.2209_56.peg | -
PTVSTGLUC_GLCAASE: pitavastatin-glucuronide beta-glucuronidase | 2 Water + pitavastatin-glucuronide => 2 D-glucuronate + 2 proton + pitavastatin | cytosol | - | 1181757.3.2209_56.peg | -
PVSGLUC_GLCAASE: pravastatin glucuronide beta-glucuronidase | Water + pravastatin glucuronide => D-glucuronate + pravastatin | cytosol | - | 1181757.3.2209_56.peg | -
R406_GLC_GLCAASE: Lactam N-Glucuronide Of R406 beta-glucuronidase | Water + Lactam N-Glucuronide Of R406 => D-glucuronate + proton + R406 | cytosol | - | 1181757.3.2209_56.peg | -
R529_GLC_GLCAASE: Glucuronide R529 beta-glucuronidase | Water + Glucuronide R529 => D-glucuronate + proton + R529 | cytosol | - | 1181757.3.2209_56.peg | -
REGFNB_GLC_GLCAASE: Regorafenib-glucuronide beta-glucuronidase | Water + regorafenib-N-ß-glucuronide => D-glucuronate + proton + Regorafenib | cytosol | - | 1181757.3.2209_56.peg | -
REP_GLC_GLCAASE: Repaglinide Acyl-Beta-D-Glucuronide beta-glucuronidase | Water + Repaglinide Acyl-Beta-D-Glucuronide => D-glucuronate + proton + Repaglinide | cytosol | - | 1181757.3.2209_56.peg | -
RPN_104557_CB_GLC_GLCAASE: SKF 104557 Carbamyl Glucuronide beta-glucuronidase | Water + SKF 104557 Carbamyl Glucuronide => Carbon dioxide + D-glucuronate + proton + SKF 104557 (N-Despropyl Ropinirole) | cytosol | - | 1181757.3.2209_56.peg | -
RPN_96990_GLC_GLCAASE: SKF 96990 Glucuronide beta-glucuronidase | Water + SKF 96990 Glucuronide => D-glucuronate + SKF 96990 | cytosol | - | 1181757.3.2209_56.peg | -
RPN_OH_GLC_GLCAASE: SKF 89124 Glucuronide beta-glucuronidase | Water + SKF 89124 Glucuronide => D-glucuronate + Hydroxy Ropinirole | cytosol | - | 1181757.3.2209_56.peg | -
RSVGLUC_GLCAASE: rosuvastatin-glucuronide beta-glucuronidase | 2 Water + rosuvastatin-glucuronide => 2 D-glucuronate + 2 proton + rosuvastatin | cytosol | - | 1181757.3.2209_56.peg | -
R_6OH_WARF_GLC_GLCAASE: R-6-Hydroxywarfarin Glucuronate beta-glucuronidase | R-6-Hydroxywarfarin Glucuronate + Water => R-6-Hydroxywarfarin + D-glucuronate + 2 proton | cytosol | - | 1181757.3.2209_56.peg | -
R_7OH_WARF_GLC_GLCAASE: R-7-Hydroxy Warfarin Glucuronate beta-glucuronidase | R-7-Hydroxy Warfarin Glucuronate + Water => R-7-Hydroxywarfarin + D-glucuronate + 2 proton | cytosol | - | 1181757.3.2209_56.peg | -
R_8OH_WARF_GLC_GLCAASE: R-8-Hydroxywarfarin Glucuronate beta-glucuronidase | R-8-Hydroxywarfarin Glucuronate + Water => R-8-Hydroxywarfarin + D-glucuronate + 2 proton | cytosol | - | 1181757.3.2209_56.peg | -
SCH_488128_GLCAASE: SCH 488128 beta-glucuronidase | Water + SCH 488128 => Ezetimibe + D-glucuronate | cytosol | - | 1181757.3.2209_56.peg | -
SCH_57871_GLC_GLCAASE: SCH 57871 Glucuronide beta-glucuronidase | Water + SCH 57871 Glucuronide => D-glucuronate + SCH 57871 | cytosol | - | 1181757.3.2209_56.peg | -
SELRdmqpp: Selenate reductase (2-demethylmenaquinone), periplasmatic | 2-Demethylmenaquinol 8 [cytosol] + selenate [periplasm] => 2-Demethylmenaquinone 8 [cytosol] + Water [periplasm] + selenite [periplasm] | several | - | - | -
SELRmqpp: Selenate reductase (Menaquinol), periplasmatic | Menaquinol 8 [cytosol] + selenate [periplasm] => Water [periplasm] + Menaquinone 8 [cytosol] + selenite [periplasm] | several | - | - | -
SFND_1689_GLC_GLCAASE: Nw 1689 Acyl Glucuronide beta-glucuronidase | Water + Nw 1689 Acyl Glucuronide => D-glucuronate + proton + Nw 1689 (N-Dealkylated Safinamide) | cytosol | - | 1181757.3.2209_56.peg | -
SFTZ_GLC_GLCAASE: Sulfathiazole Glucuronide beta-glucuronidase | Water + Sulfathiazole Glucuronide => D-glucuronate + Sulfathiazole | cytosol | - | 1181757.3.2209_56.peg | -
SIMVGLUC_GLCAASE: simvastatin-acyl-glucuronide beta-glucuronidase | Water + simvastatin-acyl-glucuronide => D-glucuronate + proton + simvastatin dihydroxy acid form | cytosol | - | 1181757.3.2209_56.peg | -
SMAP_GLC_GLCAASE: 2-Sulfamoylacetylphenol Glucuronide beta-glucuronidase | Water + 2-Sulfamoylacetylphenol Glucuronide => D-glucuronate + proton + 2-Sulfamoylacetylphenol | cytosol | - | 1181757.3.2209_56.peg | -
SN38G_GLCAASE: SN38 glucuronide beta-glucuronidase | Water + SN38 glucuronide => D-glucuronate + proton + SN-38 | cytosol | - | 1181757.3.2209_56.peg | -
SPZ_GLC_GLCAASE: Sulfinpyrazone Glucuronide beta-glucuronidase | Water + Sulfinpyrazone Glucuronide => D-glucuronate + Sulfinpyrazone | cytosol | - | 1181757.3.2209_56.peg | -
SPZ_SFN_GLC_GLCAASE: Sulfinpyrazone Sulfone Glucuronide beta-glucuronidase | Water + Sulfinpyrazone Sulfone Glucuronide => D-glucuronate + Sulfinpyrazone Sulfone | cytosol | - | 1181757.3.2209_56.peg | -
STG_M3_GLCAASE: Sitagliptin M3 (Ether Glucuronide Conjugate Of A Hydroxylated Derivative) beta-glucuronidase | Water + Sitagliptin M3 (Ether Glucuronide Conjugate Of A Hydroxylated Derivative) => D-glucuronate + Sitagliptin | cytosol | - | 1181757.3.2209_56.peg | -
STG_M4_GLCAASE: Sitagliptin M4 (N-Carbomyl Glucuronide Conjugate) beta-glucuronidase | Water + proton + Sitagliptin M4 (N-Carbomyl Glucuronide Conjugate) => Carbon dioxide + D-glucuronate + Sitagliptin | cytosol | - | 1181757.3.2209_56.peg | -
S_4OH_WARF_GLC_GLCAASE: S-4-Hydroxywarfarin Glucuronate beta-glucuronidase | S-4-Hydroxywarfarin Glucuronate + Water => S-4-Hydroxywarfarin + D-glucuronate + 2 proton | cytosol | - | 1181757.3.2209_56.peg | -
S_6OH_WARF_GLC_GLCAASE: S-6-Hydroxywarfarin Glucuronate beta-glucuronidase | S-6-Hydroxywarfarin Glucuronate + Water => S-6-Hydroxywarfarin + D-glucuronate + 2 proton | cytosol | - | 1181757.3.2209_56.peg | -
TAT_GLCAASE: N-(2-Methyl-3-Chlorophenyl)-Anthranilic Acid beta-glucuronidase | Water + N-(2-Methyl-3-Chlorophenyl)-Anthranilic Acid => D-glucuronate + proton + Tolfenamic Acid | cytosol | - | 1181757.3.2209_56.peg | -
TGZ_GLC_GLCAASE: Troglitazone Glucuronide beta-glucuronidase | Water + Troglitazone Glucuronide => D-glucuronate + Troglitazone | cytosol | - | 1181757.3.2209_56.peg | -
THD2pp: NAD(P) transhydrogenase, periplasmatic | 2 proton [periplasm] + Nicotinamide adenine dinucleotide - reduced [cytosol] + Nicotinamide adenine dinucleotide phosphate [cytosol] => 2 proton [cytosol] + Nicotinamide adenine dinucleotide [cytosol] + Nicotinamide adenine dinucleotide phosphate - reduced [cytosol] | several | 1.6.1.1 | - | -
TLF_A_M1_GLCAASE: N-(2-Hydroxymethyl-3-Chlorophenyl)-Anthranilic Acid beta-glucuronidase | Water + N-(2-Hydroxymethyl-3-Chlorophenyl)-Anthranilic Acid => D-glucuronate + proton + Tolfenamic Acid 2 | cytosol | - | 1181757.3.2209_56.peg | -
TLF_A_M2_GLCAASE: N-(2-Hydroxymethyl-3-Chloro-4-Hydroxyphenyl)-Anthranilic Acid beta-glucuronidase | Water + N-(2-Hydroxymethyl-3-Chloro-4-Hydroxyphenyl)-Anthranilic Acid => D-glucuronate + proton + Tolfenamic Acid 2A | cytosol | - | 1181757.3.2209_56.peg | -
TLF_A_M3_GLCAASE: N-(2-Formyl-3-Chlorophenyl) Anthranilic Acid beta-glucuronidase | Water + N-(2-Formyl-3-Chlorophenyl) Anthranilic Acid => D-glucuronate + proton + Tolfenamic Acid 3 | cytosol | - | 1181757.3.2209_56.peg | -
TLF_A_M4A_GLCAASE: Tolfenamic Acid M4A beta-glucuronidase | Water + Tolfenamic Acid M4A => D-glucuronate + proton + Tolfenamic Acid 1A | cytosol | - | 1181757.3.2209_56.peg | -
TLF_A_M4_GLCAASE: N-(2-Methyl-3- Chloro-4-Hydroxyphenyl)-Anthranilic Acid beta-glucuronidase | Water + N-(2-Methyl-3- Chloro-4-Hydroxyphenyl)-Anthranilic Acid => D-glucuronate + proton + Tolfenamic Acid 1A | cytosol | - | 1181757.3.2209_56.peg | -
TLF_A_M5A_GLCAASE: Tolfenamic Acid M5A beta-glucuronidase | Water + Tolfenamic Acid M5A => D-glucuronate + Tolfenamic Acid 1B | cytosol | - | 1181757.3.2209_56.peg | -
TLF_A_M5B_GLCAASE: Tolfenamic Acid M5B beta-glucuronidase | Water + Tolfenamic Acid M5B => D-glucuronate + N-(2-Methyl-3-Chloro-5-Hydroxyphenyl)-Anthranilic Acid | cytosol | - | 1181757.3.2209_56.peg | -
TLF_A_M5_GLCAASE: N-(2-Methyl-3-Chloro-5-Hydroxyphenyl)-Anthranilic Acid beta-glucuronidase | Water + N-(2-Methyl-3-Chloro-5-Hydroxyphenyl)-Anthranilic Acid => D-glucuronate + proton + Tolfenamic Acid 1B | cytosol | - | 1181757.3.2209_56.peg | -
TLF_A_M6_GLCAASE: N-(2-Carboxy-3-Chlorophenyl)-Anthranilic Acid beta-glucuronidase | Water + N-(2-Carboxy-3-Chlorophenyl)-Anthranilic Acid => D-glucuronate + proton + Tolfenamic Acid 4 | cytosol | - | 1181757.3.2209_56.peg | -
TLF_A_M9_GLCAASE: N-(2-Methyl-3-Chloro-4-Metoxyphenyl)-Anthranilic Acid beta-glucuronidase | Water + N-(2-Methyl-3-Chloro-4-Metoxyphenyl)-Anthranilic Acid => D-glucuronate + proton + Tolfenamic Acid 1X | cytosol | - | 1181757.3.2209_56.peg | -
TLMS_GLC_GLCAASE: Telmisartan Glucuronide beta-glucuronidase | Water + Telmisartan Glucuronide => D-glucuronate + proton + Telmisartan | cytosol | - | 1181757.3.2209_56.peg | -
TOLCP_AC_GLC_GLCAASE: Tolcapone N-Acetyl Amino Glucuronide beta-glucuronidase | Water + Tolcapone N-Acetyl Amino Glucuronide => D-glucuronate + Tolcapone N-Acetyl Amino Metabolite | cytosol | - | 1181757.3.2209_56.peg | -
TOLCP_AM_GLC_GLCAASE: Tolcapone Amine Glucuronide beta-glucuronidase | Water + Tolcapone Amine Glucuronide => D-glucuronate + Tolcapone Amine Derivative | cytosol | - | 1181757.3.2209_56.peg | -
TOLCP_GLC_GLCAASE: Tolcapone 3-Beta-D-Glucuronide beta-glucuronidase | Water + Tolcapone 3-Beta-D-Glucuronide => D-glucuronate + Tolcapone | cytosol | - | 1181757.3.2209_56.peg | -
TPNO_1GLC_4G_GLCAASE: Tempol 1-O-Glucuronide And 4-O-Glucoside beta-glucuronidase | Water + Tempol 1-O-Glucuronide And 4-O-Glucoside => D-glucuronate + proton + Tempol 4-O-Glucoside | cytosol | - | 1181757.3.2209_56.peg | -
TPNO_4GLC_GLCAASE: Tempol 4-O-Glucuronide beta-glucuronidase | Water + Tempol 4-O-Glucuronide => D-glucuronate + proton + Tempol Hydroxylamine | cytosol | - | 1181757.3.2209_56.peg | -
TSACMGLUC_GLCAASE: thiomethyl-sulphoxide-acetaminophen-glucuronide beta-glucuronidase | Water + thiomethyl-sulphoxide-acetaminophen-glucuronide => D-glucuronate + thiomethyl-sulphoxide-conjugate-acetaminophen | cytosol | - | 1181757.3.2209_56.peg | -
ELTR_M3_GLCAASE: Eltrombopag M3 (Glucuronide Conjugate) beta-glucuronidase | 2 S-Adenosyl-L-homocysteine + Eltrombopag M3 (Glucuronide Conjugate) + 4 proton + 2 Nicotinamide adenine dinucleotide - reduced => 2 S-Adenosyl-L-methionine + D-glucuronate + 2 Nicotinamide adenine dinucleotide + Sb-611855 (Intermediate Of M3) | cytosol | - | 1181757.3.2209_56.peg | -
GLC3MEACP_GLCAASE: glucuronide-conjugate of 3-methoxy-acetaminophen beta-glucuronidase | S-Adenosyl-L-methionine + glucuronide-conjugate of 3-methoxy-acetaminophen + Water => 3-methoxy-acetaminophen + S-Adenosyl-L-homocysteine + D-glucuronate + proton | cytosol | - | 1181757.3.2209_56.peg | -

Genes: 1181757.3.2209_56.peg, 1181757.3.2788_36.peg, 1181757.3.2101_48.peg, 1181757.3.989.peg